3B05 (sirno/niche_expansion_data): Fatty acid synthesis
Organism: an organism or community that the file does not name
15 reactions and 8 genes.
The model file names no subsystems; reactions are grouped by the subsystem or pathway that their identifiers have in BiGG, VMH, KEGG or MetaCyc, so a group may be only a fragment of its pathway.

- Acetoacetyl-ACP + 11 H+ + 3 Malonyl-[acyl-carrier protein] + 8 NADPH -> 3 Acyl carrier protein + 3 CO2 + Decanoyl-ACP (n-C10:0ACP) + 4 H2O + 8 NADP+ in the cytosol. Fatty acid biosynthesis (n-C10:0), encoded by (SEED_fig_75687_3_peg_1686 and SEED_fig_75687_3_peg_1762) or (SEED_fig_75687_3_peg_1686 and SEED_fig_75687_3_peg_2409).
- Decanoyl-ACP (n-C10:0ACP) + 3 H+ + Malonyl-[acyl-carrier protein] + 2 NADPH -> Acyl carrier protein + CO2 + Dodecanoyl-ACP (n-C12:0ACP) + H2O + 2 NADP+ in the cytosol. Fatty acid biosynthesis (n-C12:0), encoded by (SEED_fig_75687_3_peg_1686 and SEED_fig_75687_3_peg_1762) or (SEED_fig_75687_3_peg_1686 and SEED_fig_75687_3_peg_2409).
- Dodecanoyl-ACP (n-C12:0ACP) + 3 H+ + Malonyl-[acyl-carrier protein] + 2 NADPH -> Acyl carrier protein + CO2 + H2O + Myristoyl-ACP (n-C14:0ACP) + 2 NADP+ in the cytosol. Fatty acid biosynthesis (n-C14:0), encoded by (SEED_fig_75687_3_peg_1686 and SEED_fig_75687_3_peg_1762) or (SEED_fig_75687_3_peg_1686 and SEED_fig_75687_3_peg_2409).
- 3 H+ + Malonyl-[acyl-carrier protein] + Myristoyl-ACP (n-C14:0ACP) + 2 NADPH -> Acyl carrier protein + CO2 + H2O + 2 NADP+ + Palmitoyl-ACP (n-C16:0ACP) in the cytosol. Fatty acid biosynthesis (n-C16:0), encoded by (SEED_fig_75687_3_peg_1686 and SEED_fig_75687_3_peg_1762) or (SEED_fig_75687_3_peg_1686 and SEED_fig_75687_3_peg_2409).
- 3 H+ + Malonyl-[acyl-carrier protein] + 2 NADPH + Palmitoyl-ACP (n-C16:0ACP) -> Acyl carrier protein + CO2 + H2O + 2 NADP+ + Octadecanoyl-ACP (n-C18:0ACP) in the cytosol. Fatty acid biosynthesis (n-C18:0), encoded by (SEED_fig_75687_3_peg_1686 and SEED_fig_75687_3_peg_1762) or (SEED_fig_75687_3_peg_1686 and SEED_fig_75687_3_peg_2409).
- 3 H+ + Malonyl-[acyl-carrier protein] + 2 NADPH + Octadecanoyl-ACP (n-C18:0ACP) -> Acyl carrier protein + CO2 + H2O + 2 NADP+ + Eicosanoyl-ACP (n-C20:0) in the cytosol. Fatty acid biosynthesis (n-C20:0), encoded by (SEED_fig_75687_3_peg_1686 and SEED_fig_75687_3_peg_1762) or (SEED_fig_75687_3_peg_1686 and SEED_fig_75687_3_peg_2409).
- 2 H+ + Malonyl-[acyl-carrier protein] + NADPH + Palmitoyl-ACP (n-C16:0ACP) -> Acyl carrier protein + CO2 + H2O + NADP+ + Cis-octadec-11-enoyl-[acyl-carrier protein] (n-C18:1) in the cytosol. Fatty acid biosynthesis (n-C18:1), encoded by (SEED_fig_75687_3_peg_1686 and SEED_fig_75687_3_peg_1762) or (SEED_fig_75687_3_peg_1686 and SEED_fig_75687_3_peg_2409).
- 2 H+ + Malonyl-[acyl-carrier protein] + NADPH + Palmitoyl-ACP (n-C16:0ACP) -> (R)-3-Hydroxyoctadecanoyl-[acyl-carrier protein] + Acyl carrier protein + CO2 + NADP+ in the cytosol. KAS HP2, encoded by (SEED_fig_75687_3_peg_1 and SEED_fig_75687_3_peg_2232) or (SEED_fig_75687_3_peg_1686 and SEED_fig_75687_3_peg_1762) or (SEED_fig_75687_3_peg_1686 and SEED_fig_75687_3_peg_2409).
- 2 H+ + Malonyl-[acyl-carrier protein] + Myristoyl-ACP (n-C14:0ACP) + NADPH -> Acyl carrier protein + CO2 + H2O + Cis-hexadec-9-enoyl-[acyl-carrier protein] (n-C16:1) + NADP+ in the cytosol. Fatty acid biosynthesis (n-C16:1), encoded by (SEED_fig_75687_3_peg_1686 and SEED_fig_75687_3_peg_1762) or (SEED_fig_75687_3_peg_1686 and SEED_fig_75687_3_peg_2409).
- 2 H+ + Malonyl-[acyl-carrier protein] + Myristoyl-ACP (n-C14:0ACP) + NADPH -> R-3-hydroxypalmitoyl-[acyl-carrier protein] + Acyl carrier protein + CO2 + NADP+ in the cytosol. KAS HP, encoded by (SEED_fig_75687_3_peg_1686 and SEED_fig_75687_3_peg_1762) or (SEED_fig_75687_3_peg_1686 and SEED_fig_75687_3_peg_2409).
- Dodecanoyl-ACP (n-C12:0ACP) + 2 H+ + Malonyl-[acyl-carrier protein] + NADPH -> Acyl carrier protein + CO2 + H2O + NADP+ + Cis-tetradec-7-enoyl-[acyl-carrier protein] (n-C14:1) in the cytosol. Fatty acid biosynthesis (n-C14:1), encoded by (SEED_fig_75687_3_peg_1686 and SEED_fig_75687_3_peg_1762) or (SEED_fig_75687_3_peg_1686 and SEED_fig_75687_3_peg_2409).
- Acetoacetyl-ACP + 23 H+ + 7 Malonyl-[acyl-carrier protein] + 16 NADPH -> 7 Acyl carrier protein + 7 CO2 + 8 H2O + 16 NADP+ + Octadecanoyl-ACP (n-C18:0ACP) in the cytosol. C180SN, encoded by SEED_fig_75687_3_peg_1 and SEED_fig_75687_3_peg_2232.
- Acetyl-CoA + 23 H+ + 8 Malonyl-CoA + 16 NADPH -> 8 CO2 + 9 CoA + 7 H2O + 16 NADP+ + Octadecanoate (n-C18:0) in the cytosol. B-ketoacyl synthetase (octadecanoate) (EC 2.3.1.41), encoded by SEED_fig_75687_3_peg_796 or (SEED_fig_75687_3_peg_1 and SEED_fig_75687_3_peg_1115 and SEED_fig_75687_3_peg_2409 and SEED_fig_75687_3_peg_2818) or (SEED_fig_75687_3_peg_1115 and SEED_fig_75687_3_peg_2409 and SEED_fig_75687_3_peg_2818 and SEED_fig_75687_3_peg_796).
- Acetyl-CoA + 22 H+ + 8 Malonyl-CoA + 15 NADPH -> 8 CO2 + 9 CoA + 7 H2O + 15 NADP+ + Octadecenoate (n-C18:1) in the cytosol. B-ketoacyl synthetase (n-C18:1), encoded by SEED_fig_75687_3_peg_796 or (SEED_fig_75687_3_peg_1 and SEED_fig_75687_3_peg_1115 and SEED_fig_75687_3_peg_2409 and SEED_fig_75687_3_peg_2818) or (SEED_fig_75687_3_peg_1115 and SEED_fig_75687_3_peg_2409 and SEED_fig_75687_3_peg_2818 and SEED_fig_75687_3_peg_796).
- Acetyl-CoA + 19 H+ + 7 Malonyl-CoA + 13 NADPH -> 7 CO2 + 8 CoA + 6 H2O + Hexadecenoate (n-C16:1) + 13 NADP+ in the cytosol. B-ketoacyl synthetase (n-C16:1), encoded by SEED_fig_75687_3_peg_796 or (SEED_fig_75687_3_peg_1 and SEED_fig_75687_3_peg_1115 and SEED_fig_75687_3_peg_2409 and SEED_fig_75687_3_peg_2818) or (SEED_fig_75687_3_peg_1115 and SEED_fig_75687_3_peg_2409 and SEED_fig_75687_3_peg_2818 and SEED_fig_75687_3_peg_796).

Genes: SEED_fig_75687_3_peg_1686, SEED_fig_75687_3_peg_1762, SEED_fig_75687_3_peg_2409, SEED_fig_75687_3_peg_1, SEED_fig_75687_3_peg_2232, SEED_fig_75687_3_peg_796, SEED_fig_75687_3_peg_1115, SEED_fig_75687_3_peg_2818